A KEGG organism pathway
Organism: Lacticaseibacillus huelsenbergensis (Prokaryotes > Bacteria > Bacilli > Lacticaseibacillus)
Projected from a reference pathway through KEGG orthologs, so not all of it need apply to this organism.
Only part of this genome's gene assignments is listed here.

Reactions:
* Hydrogen sulfide => L-Cysteine. O-Acetyl-L-serine + Hydrogen sulfide <=> L-Cysteine + Acetate (R00897, EC 2.5.1.47). Catalysed by cysteine synthase: cysK (LHUE1_001581).

The pathway described above: Sulfur cycle - Lacticaseibacillus huelsenbergensis
KEGG pathway lhn01320
Class: Pathway map

Modules complete in this genome:
* Cysteine biosynthesis, serine => cysteine (M00021)
